One subsystem of AGORA2 Streptococcus agalactiae BSU248, a genome-scale metabolic model of Streptococcus agalactiae BSU248, version 2.01: 4 reactions and 1 gene.

1. GD1b synthase
   CMP-N-acetyl-beta-neuraminate(2-) + ganglioside GM1 <-> CMP + GD1b + H+  (cytosol)
   Genes: SAG0095_RS118300

2. GD2 synthase
   N-Acetyl-D-galactosaminyl-1,4-beta-N-acetylneuraminyl-2,3-alpha-D- galactosyl-1,4-beta-D-glucosylceramide + CMP-N-acetyl-beta-neuraminate(2-) <-> CMP + GD2 + H+  (cytosol)
   Genes: SAG0095_RS118300

3. GQ1 synthase
   CMP-N-acetyl-beta-neuraminate(2-) + GT1a <-> CMP + GQ1 + H+  (cytosol)
   Genes: SAG0095_RS118300

4. GT1b synthase
   CMP-N-acetyl-beta-neuraminate(2-) + N-acetylneuraminosyl-D-galactosyl-N-acetyl-D-galactosaminyl-(N-acetylneuraminosyl)-D-galactosyl-D-glucosylceramide dianion <-> CMP + GT1b + H+  (cytosol)
   Genes: SAG0095_RS118300

Subsystem: O-glycan degradation